Amino sugar and nucleotide sugar metabolism in Salmonella heidelberg (strain SL476)
Subsystem of Path2Models BMID000000141208, a genome-scale metabolic model of Salmonella heidelberg (strain SL476). It holds 52 reactions and 88 genes.
The model assigns no subsystems; reactions are grouped by the KEGG pathway of their KEGG reaction, so a group may be only a fragment of its pathway. Arrows are two-way because the pipeline did not curate directions.

reaction | equation | compartment | EC | gene rule | PMID
MNXR2597_i: GDP-L-fucose:NADP+ 4-oxidoreductase (3,5-epimerizing) | H(+) + GDP-4-dehydro-6-deoxy-alpha-D-mannose(2-) + NADPH <-> GDP-beta-L-fucose(2-) + NADP(+) | intracellular | 1.1.1.271 | SeHA_C2334 | -
MNXR55988_i: UDP-N-acetylmuramate:NADP+ oxidoreductase | H(+) + UDP-N-acetyl-3-O-(1-carboxylatovinyl)-alpha-D-glucosamine + NADPH <-> NADP(+) + UDP-N-acetyl-alpha-D-muramate | intracellular | 1.1.1.158 | SeHA_C4467 or MetaCyc_GH9O_5114_MONOMER | -
MNXR60892_i: CDP-abequose:NADP+ 4-oxidoreductase | H(+) + CDP-4-dehydro-3,6-dideoxy-D-glucose(2-) + NADPH <-> CDP-alpha-D-abequose + NADP(+) | intracellular | 1.1.1.341, 4.2.1.- | SeHA_C2315 | -
MNXR15327_i: CDP-4-dehydro-3,6-dideoxy-D-glucose:NADP+ 3-oxydoreductase | H(+) + CDP-4-dehydro-6-deoxy-D-glucose(2-) + NADPH <-> CDP-4-dehydro-3,6-dideoxy-D-glucose(2-) + H2O + NADP(+) | intracellular | 1.17.1.1 | SeHA_C2316 or SeHA_C2319 | -
MNXR15326_i: CDP-4-dehydro-3,6-dideoxy-D-glucose:NAD+ 3-oxydoreductase | H(+) + NADH(2-) + CDP-4-dehydro-6-deoxy-D-glucose(2-) <-> CDP-4-dehydro-3,6-dideoxy-D-glucose(2-) + H2O + NAD(+) | intracellular | 1.17.1.1 | SeHA_C2316 or SeHA_C2319 | -
MNXR24865_i: UDP-glucose:NAD+ 6-oxidoreductase | H2O + UDP-D-glucose(2-) + 2 NAD(+) <-> 3 H(+) + 2 NADH(2-) + UDP-alpha-D-glucuronate(3-) | intracellular | 1.1.1.22 | SeHA_C2306 | -
MNXR55975_i: UDP-N-acetyl-D-mannosamine:NAD+ 1-oxidoreductase | H2O + 2 NAD(+) + UDP-N-acetyl-alpha-D-mannosamine <-> 3 H(+) + 2 NADH(2-) + UDP-N-acetyl-alpha-D-mannosaminouronate | intracellular | 1.1.1.336 | SeHA_C4250 | -
MNXR56251_i: UDP-N-acetylmuramate:NADP+ oxidoreductase | H(+) + NADH(2-) + UDP-N-acetyl-3-O-(1-carboxylatovinyl)-alpha-D-glucosamine <-> UDP-N-acetyl-alpha-D-muramate + NAD(+) | intracellular | 1.1.1.158 | SeHA_C4467 | -
MNXR5228_i: R07658 | NAD(+) + UDP-alpha-D-glucuronate(3-) <-> NADH(2-) + CO(2) + UDP-beta-L-threo-pentopyranos-4-ulose(2-) | intracellular | 1.1.1.305 | SeHA_C2539 or MetaCyc_GH9O_680_MONOMER | -
MNXR32552_i: R07659 | UDP-4-amino-4-deoxy-beta-L-arabinose + 2-oxoglutarate <-> UDP-beta-L-threo-pentopyranos-4-ulose(2-) + L-glutamate | intracellular | 2.6.1.87 | SeHA_C2537 or MetaCyc_GH9O_682_MONOMER | -
MNXR37162_i: L-glutamine:D-fructose-6-phosphate isomerase (deaminating) | L-glutamine zwitterion + beta-D-fructofuranose 6-phosphate(2-) <-> 2-ammonio-2-deoxy-D-glucopyranose 6-phosphate(1-) + L-glutamate | intracellular | 2.6.1.16 | SeHA_C4192 or SeHA_C0803 or SeHA_C1336 or MetaCyc_GH9O_4792_MONOMER | -
MNXR37125_i: D-glucosamine-6-phosphate aminohydrolase (ketol isomerizing) | H2O + 2-ammonio-2-deoxy-D-glucopyranose 6-phosphate(1-) <-> NH4(+) + beta-D-fructofuranose 6-phosphate(2-) | intracellular | 3.5.99.6 | SeHA_C0803 or SeHA_C1336 or SeHA_C4192 or MetaCyc_GH9O_2855_MONOMER | -
MNXR35757_i: alpha-D-Glucose 6-phosphate ketol-isomerase | beta-D-fructofuranose 6-phosphate(2-) <-> alpha-D-glucose 6-phosphate(2-) | intracellular | 5.3.1.9 | SeHA_C2931 or SeHA_C4563 or MetaCyc_GH9O_5189_MONOMER | -
MNXR15133_i: Protein-N(pai)-phosphohistidine:sugar N(pai)-phosphotransferase | 2 H(+) + alpha-D-glucose 6-phosphate(2-) + Protein histidine <-> D-glucopyranose + Protein N(pi)-phospho-L-histidine | intracellular | 2.7.1.69 | SeHA_C1317 or SeHA_C2693 | -
MNXR15097_i: Protein-N(pai)-phosphohistidine:sugar N(pai)-phosphotransferase | 2 H(+) + D-mannopyranose 6-phosphate(2-) + Protein histidine <-> D-mannopyranose + Protein N(pi)-phospho-L-histidine | intracellular | 2.7.1.69 | SeHA_C0686 or SeHA_C0687 or SeHA_C0688 or SeHA_C0689 or SeHA_C2030 or SeHA_C2031 or SeHA_C2032 or SeHA_C4099 or SeHA_C4100 or SeHA_C4101 or SeHA_C4102 or SeHA_C4943 or SeHA_C4944 or SeHA_C4945 or SeHA_C4946 | -
MNXR18215_i: Protein-N(pai)-phosphohistidine:sugar N(pai)-phosphotransferase | 2 H(+) + N-acetyl-beta-muramate 6-phosphate + Protein histidine <-> N-acetylmuramate + Protein N(pi)-phospho-L-histidine | intracellular | 2.7.1.69 | SeHA_C2693 | -
MNXR15098_i: Protein-N(pai)-phosphohistidine:sugar N(pai)-phosphotransferase | 2 H(+) + 2-ammonio-2-deoxy-D-glucopyranose 6-phosphate(1-) + Protein histidine <-> 2-ammonio-2-deoxy-D-glucopyranose + Protein N(pi)-phospho-L-histidine | intracellular | 2.7.1.69 | SeHA_C2932 | -
MNXR15961_i: Protein-N(pai)-phosphohistidine:sugar N(pai)-phosphotransferase | 2 H(+) + N-acetyl-D-glucosamine 6-phosphate + Protein histidine <-> N-acetyl-D-glucosamine + Protein N(pi)-phospho-L-histidine | intracellular | 2.7.1.69 | SeHA_C0804 | -
MNXR376_i: D-Mannitol:NAD+ 2-oxidoreductase | H(+) + N-acetyl-D-glucosamine 6-phosphate + ADP <-> N-acetyl-D-glucosamine + ATP | intracellular | 2.7.1.59 | SeHA_C1335 | -
MNXR5635_i: chitobiose N-acetylglucosaminohydrolase | N,N'-diacetylchitobiose + H2O <-> 2 N-acetyl-D-glucosamine | intracellular | 3.2.1.52 | SeHA_C1323 or MetaCyc_GH9O_2310_MONOMER | -
MNXR2949_i: ATP:D-mannose 6-phosphotransferase | H(+) + D-mannopyranose 6-phosphate(2-) + ADP <-> D-mannopyranose + ATP | intracellular | 2.7.1.1, 2.7.1.7 | SeHA_C0686 or SeHA_C0687 or SeHA_C0688 or SeHA_C0689 or SeHA_C2030 or SeHA_C2031 or SeHA_C2032 or SeHA_C4099 or SeHA_C4100 or SeHA_C4101 or SeHA_C4102 or SeHA_C4943 or SeHA_C4944 or SeHA_C4945 or SeHA_C4946 | -
MNXR34277_i: alpha-D-Glucose 1-phosphate 1,6-phosphomutase | alpha-D-glucose 6-phosphate(2-) <-> alpha-D-glucose 1-phosphate(2-) | intracellular | 5.4.2.10, 5.4.2.2, 5.4.2.5, 5.4.2.6, 5.4.2.8 | SeHA_C0819 or MetaCyc_GH9O_2836_MONOMER | -
MNXR37123_i: UTP:alpha-D-glucose-1-phosphate uridylyltransferase | H(+) + diphosphate(3-) + UDP-D-glucose(2-) <-> H(+) + UTP (3-) + alpha-D-glucose 1-phosphate(2-) | intracellular | 2.7.7.9 | SeHA_C1942 or SeHA_C2324 or MetaCyc_GH9O_930_MONOMER or MetaCyc_GH9O_1487_MONOMER | -
MNXR56013_i: UDP-glucose:alpha-D-galactose-1-phosphate uridylyltransferase | alpha-D-galactose 1-phosphate(2-) + UDP-D-glucose(2-) <-> alpha-D-glucose 1-phosphate(2-) + UDP-alpha-D-galactose | intracellular | 2.7.7.12 | SeHA_C0902 or MetaCyc_GH9O_2743_MONOMER | -
MNXR33817_i: CTP:alpha-D-glucose-1-phosphate cytidylyltransferase | H(+) + diphosphate(3-) + CDP-D-glucose(2-) <-> H(+) + CTP(3-) + alpha-D-glucose 1-phosphate(2-) | intracellular | 2.7.7.33 | SeHA_C2318 | -
MNXR33815_i: ATP:alpha-D-glucose-1-phosphate adenylyltransferase | H(+) + ATP + alpha-D-glucose 1-phosphate(2-) <-> diphosphate(3-) + ADP-D-glucose | intracellular | 2.7.7.27 | SeHA_C3845 or MetaCyc_GH9O_4380_MONOMER | -
MNXR3412_i: GTP:alpha-D-mannose-1-phosphate guanylyltransferase | H(+) + GTP + alpha-D-mannose 1-phosphate(2-) <-> diphosphate(3-) + GDP-alpha-D-mannose | intracellular | 2.7.7.13 | SeHA_C2310 or SeHA_C2331 or MetaCyc_GH9O_923_MONOMER | -
MNXR2783_i: GDP-mannose 4,6-hydro-lyase (GDP-4-dehydro-6-deoxy-D-mannose-forming) | H2O + GDP-4-dehydro-6-deoxy-alpha-D-mannose(2-) <-> GDP-alpha-D-mannose | intracellular | 4.2.1.47 | SeHA_C2335 | -
MNXR55693_i: GDP:D-mannose-1-phosphate guanylyltransferase | H(+) + GDP-alpha-D-mannose + phosphate <-> H(+) + GDP(2-) + alpha-D-mannose 1-phosphate(2-) | intracellular | 2.7.7.22 | SeHA_C2310 or SeHA_C2331 | -
MNXR4351_i: D-mannose 6-phosphate 1,6-phosphomutase | alpha-D-mannose 1-phosphate(2-) <-> D-mannopyranose 6-phosphate(2-) | intracellular | 5.4.2.8 | SeHA_C2309 or SeHA_C2330 or MetaCyc_GH9O_924_MONOMER | -
MNXR35641_i: D-mannose-6-phosphate aldose-ketose-isomerase | beta-D-fructofuranose 6-phosphate(2-) <-> D-mannopyranose 6-phosphate(2-) | intracellular | 5.3.1.8 | SeHA_C1635 or MetaCyc_GH9O_1849_MONOMER | -
MNXR5200_i: UTP:N-acetyl-alpha-D-glucosamine-1-phosphate uridylyltransferase | H(+) + diphosphate(3-) + UDP-N-acetyl-alpha-D-glucosamine(2-) <-> H(+) + UTP (3-) + N-acetyl-alpha-D-glucosamine 1-phosphate(2-) | intracellular | 2.7.7.23 | SeHA_C4193 or MetaCyc_GH9O_4793_MONOMER | -
MNXR2417_i: Acetyl-CoA:D-glucosamine-1-phosphate N-acetyltransferase | H(+) + CoA + N-acetyl-alpha-D-glucosamine 1-phosphate(2-) <-> acetyl-CoA(4-) + alpha-D-glucosamine 1-phosphate(1-) | intracellular | 2.3.1.157 | SeHA_C4193 or MetaCyc_GH9O_4793_MONOMER | -
MNXR375_i: acetyl-CoA:D-glucosamine-6-phosphate N-acetyltransferase | H(+) + CoA + N-acetyl-D-glucosamine 6-phosphate <-> acetyl-CoA(4-) + 2-ammonio-2-deoxy-D-glucopyranose 6-phosphate(1-) | intracellular | 2.3.1.4 | SeHA_C0802 | -
MNXR542_i: N-Acetyl-D-glucosamine-6-phosphate amidohydrolase | H2O + N-acetyl-D-glucosamine 6-phosphate <-> acetate + 2-ammonio-2-deoxy-D-glucopyranose 6-phosphate(1-) | intracellular | 3.5.1.25 | SeHA_C0802 or MetaCyc_GH9O_2856_MONOMER | -
MNXR4183_i: D-Glucosamine 1-phosphate 1,6-phosphomutase | alpha-D-glucosamine 1-phosphate(1-) <-> 2-ammonio-2-deoxy-D-glucopyranose 6-phosphate(1-) | intracellular | 5.4.2.10, 5.4.2.2 | SeHA_C3589 or MetaCyc_GH9O_4098_MONOMER | -
MNXR55540_i: UTP:alpha-D-galactose-1-phosphate uridylyltransferase | H(+) + diphosphate(3-) + UDP-alpha-D-galactose <-> H(+) + UTP (3-) + alpha-D-galactose 1-phosphate(2-) | intracellular | 2.7.7.10 | SeHA_C0902 or MetaCyc_GH9O_2743_MONOMER | -
MNXR32659_i: ATP:D-galactose 1-phosphotransferase | H(+) + alpha-D-galactose 1-phosphate(2-) + ADP <-> ATP + D-galactopyranose | intracellular | 2.7.1.6 | SeHA_C0901 | -
MNXR55998_i: UDP-glucose 4-epimerase | UDP-D-glucose(2-) <-> UDP-alpha-D-galactose | intracellular | 5.1.3.2 | SeHA_C0903 or MetaCyc_GH9O_2742_MONOMER | -
MNXR14890_i: ATP:alpha-D-glucose 6-phosphotransferase | H(+) + alpha-D-glucose 6-phosphate(2-) + ADP <-> ATP + alpha-D-glucose | intracellular | 2.7.1.1, 2.7.1.2 | SeHA_C2661 | -
MNXR14977_i: Polyphosphate:D-glucose 6-phosphotransferase | an oligophosphate + alpha-D-glucose <-> an oligophosphate + alpha-D-glucose 6-phosphate(2-) | intracellular | 2.7.1.63 | SeHA_C2661 | -
MNXR35952_i: ATP:D-fructose 6-phosphotransferase | H(+) + ADP + beta-D-fructofuranose 6-phosphate(2-) <-> beta-D-fructofuranose + ATP | intracellular | 2.7.1.1, 2.7.1.4 | SeHA_C0491 or SeHA_C4397 | -
MNXR55977_i: UDP-N-acetyl-D-glucosamine 2-epimerase | H2O + UDP-N-acetyl-alpha-D-glucosamine(2-) <-> H(+) + UDP + N-acetyl-alpha-D-mannosamine | intracellular | 3.2.1.-, 3.2.1.183, 5.1.3.14 | SeHA_C4249 | -
MNXR55039_i: ATP:N-acyl-D-mannosamine 6-phosphotransferase | H(+) + N-acetyl-D-mannosamine-6-phosphate + ADP <-> ATP + N-acetyl-alpha-D-mannosamine | intracellular | 2.7.1.59, 2.7.1.60 | SeHA_C3634 | -
MNXR54958_i: D-Mannitol:NAD+ 2-oxidoreductase | pyruvate + N-acetyl-alpha-D-mannosamine <-> N-acetylneuraminate | intracellular | 4.1.3.3 | SeHA_C3637 | -
MNXR5267_i: R07660 | H(+) + UDP-4-deoxy-4-formamido-beta-L-arabinose + (6S)-5,6,7,8-tetrahydrofolate <-> UDP-4-amino-4-deoxy-beta-L-arabinose + 10-formyltetrahydrofolate(2-) | intracellular | 2.1.2.13 | SeHA_C2539 or MetaCyc_GH9O_680_MONOMER | -
MNXR57352_i: UDP-4-deoxy-4-formamido-L-arabinose:undecaprenyl-phosphate 4-deoxy-4-formamido-L-arabinosyltransferase | UDP-4-deoxy-4-formamido-beta-L-arabinose + ditrans,octacis-undecaprenyl phosphate <-> 4-deoxy-4-formamido-alpha-L-arabinopyranosyl di-trans,octa-cis-undecaprenyl phosphate + UDP | intracellular | 2.4.2.-, 2.7.8.30, 2.7.8.- | SeHA_C2538 | -
MNXR55976_i: UDP-N-acetyl-D-glucosamine 2-epimerase | UDP-N-acetyl-alpha-D-glucosamine(2-) <-> UDP-N-acetyl-alpha-D-mannosamine | intracellular | 5.1.3.14 | SeHA_C4249 or MetaCyc_GH9O_4855_MONOMER | -
MNXR55980_i: Phosphoenolpyruvate:UDP-N-acetyl-D-glucosamine 1-carboxyvinyl-transferase | UDP-N-acetyl-alpha-D-glucosamine(2-) + phosphoenolpyruvate <-> UDP-N-acetyl-3-O-(1-carboxylatovinyl)-alpha-D-glucosamine + phosphate | intracellular | 2.5.1.7 | SeHA_C3604 or MetaCyc_GH9O_4114_MONOMER | -
MNXR55038_i: N-Acetyl-D-glucosamine 6-phosphate 2-epimerase | N-acetyl-D-glucosamine 6-phosphate <-> N-acetyl-D-mannosamine-6-phosphate | intracellular | 5.1.3.9 | SeHA_C1239 or SeHA_C3635 or MetaCyc_GH9O_2408_MONOMER or MetaCyc_GH9O_4151_MONOMER | -
MNXR393_i: N-acetylmuramate 6-phosphate hydro-lyase (N-acetyl-D-glucosamine 6-phosphate forming) | (R)-lactate + N-acetyl-D-glucosamine 6-phosphate <-> N-acetyl-beta-muramate 6-phosphate + H2O | intracellular | 4.2.1.126 | SeHA_C2837 or MetaCyc_GH9O_353_MONOMER | -
MNXR15051_i: CDPglucose 4,6-hydro-lyase | CDP-4-dehydro-6-deoxy-D-glucose(2-) + H2O <-> CDP-D-glucose(2-) | intracellular | 4.2.1.45 | SeHA_C2317 | -